Glycerophospholipid metabolism in Escherichia coli KTE56 (part 2 of 2)
Subsystem of AGORA2 Escherichia coli KTE56, a genome-scale metabolic model of Escherichia coli KTE56, version 2.01. It holds 203 reactions and 67 genes.

104. isotetradecanoyl-glycerol-3-phosphate O-acyltransferase (G3PATI14), EC 2.3.1.15
   Glycerol 3-phosphate + H+ + fa1coa,Iso-C14:0 CoA Isotetradecanoyl-CoA → 1-isotetradecanoyl-sn-glycerol 3-phosphate (12-methyl-tridecanoyl, iso-C14) + CoA  (cytosol)
   Genes: (A1SK_RS11960 or WP_001272796.1) or (A1SK_RS16920 and A1SK_RS04795)

105. isotetradecanoyl-1-acylglycerol-3-phosphate O-acyltransferase (ACOAAGPATI14), EC 2.3.1.51
   1-isotetradecanoyl-sn-glycerol 3-phosphate (12-methyl-tridecanoyl, iso-C14) + fa1coa,Iso-C14:0 CoA Isotetradecanoyl-CoA → CoA + H+ + 1,2-diisotetradecanoyl-sn-glycerol 3-phosphate (12-methyl-tridecanoyl, iso-C14)  (cytosol)
   Genes: A1SK_RS17110 or WP_000965722.1

106. isotetradecanoyl-phosphatidate cytidylyltransferase (DASYNI14), EC 2.7.7.41
   CTP + H+ + 1,2-diisotetradecanoyl-sn-glycerol 3-phosphate (12-methyl-tridecanoyl, iso-C14) → CDP-1,2-diisotetradecanoylglycerol (12-methyl-tridecanoyl, iso-C14) + Diphosphate  (cytosol)
   Genes: WP_000922446.1 or A1SK_RS03490 or A1SK_RS09220

107. isotetradecanoyl-CDPdiacylglycerolsn-glycerol-3-phosphate 3-phosphatidyltransferase (PGSAI14), EC 2.7.8.5
   CDP-1,2-diisotetradecanoylglycerol (12-methyl-tridecanoyl, iso-C14) + Glycerol 3-phosphate → CMP + H+ + Phosphatidylglycerophosphate (12-methyltridecanoyl, iso-C14)  (cytosol)
   Genes: WP_001160187.1 or A1SK_RS03495 or A1SK_RS00650

108. isotetradecanoyl-Phosphatidylglycerophosphate phosphohydrolase (PGPPI14), EC 3.1.3.27
   H2O + Phosphatidylglycerophosphate (12-methyltridecanoyl, iso-C14) → Phosphatidylglycerol (12-methyltridecanoyl, iso-C14) + phosphate  (cytosol)
   Genes: (WP_000154044.1 or A1SK_RS08230) or (WP_001256538.1 or A1SK_RS03980)

109. isotetradecanoyl-CDPdiacylglycerol-serine O-phosphatidyltransferase (PSSAI14), EC 2.7.8.8
   CDP-1,2-diisotetradecanoylglycerol (12-methyl-tridecanoyl, iso-C14) + L-serine → CMP + H+ + Phosphatidylserine (12-methyl-tridecanoyl, iso-C14)  (cytosol)
   Genes: A1SK_RS19095

110. isotetradecanoyl-phosphatidylserine decarboxylase (PSDI14), EC 4.1.1.65
   H+ + Phosphatidylserine (12-methyl-tridecanoyl, iso-C14) → CO2 + Phosphatidylethanolamine (12-methyl-tridecanoyl, iso-C14)  (cytosol)
   Genes: A1SK_RS11215

111. isopentadecanoyl-glycerol-3-phosphate O-acyltransferase (G3PATI15), EC 2.3.1.15
   Glycerol 3-phosphate + H+ + fa3coa,Iso-C15:0 CoA Isopentadecanoyl-CoA → 1-isopentadecanoyl-sn-glycerol 3-phosphate (13-methyl-tetradecanoyl, iso-C15) + CoA  (cytosol)
   Genes: (A1SK_RS11960 or WP_001272796.1) or (A1SK_RS16920 and A1SK_RS04795)

112. isopentadecanoyl-1-acylglycerol-3-phosphate O-acyltransferase (ACOAAGPATI15), EC 2.3.1.51
   1-isopentadecanoyl-sn-glycerol 3-phosphate (13-methyl-tetradecanoyl, iso-C15) + fa3coa,Iso-C15:0 CoA Isopentadecanoyl-CoA → CoA + H+ + 1,2-diisopentadecanoyl-sn-glycerol 3-phosphate (13-methyl-tetradecanoyl, iso-C15)  (cytosol)
   Genes: A1SK_RS17110 or WP_000965722.1

113. isopentadecanoyl-phosphatidate cytidylyltransferase (DASYNI15), EC 2.7.7.41
   CTP + H+ + 1,2-diisopentadecanoyl-sn-glycerol 3-phosphate (13-methyl-tetradecanoyl, iso-C15) → CDP-1,2-diisopentadecanoylglycerol (13-methyl-tetradecanoyl, iso-C15) + Diphosphate  (cytosol)
   Genes: WP_000922446.1 or A1SK_RS09220 or A1SK_RS03490

114. isopentadecanoyl-CDPdiacylglycerolsn-glycerol-3-phosphate 3-phosphatidyltransferase (PGSAI15), EC 2.7.8.5
   CDP-1,2-diisopentadecanoylglycerol (13-methyl-tetradecanoyl, iso-C15) + Glycerol 3-phosphate → CMP + H+ + Phosphatidylglycerophosphate (13-methyltetradecanoyl, iso-C15)  (cytosol)
   Genes: WP_001160187.1 or A1SK_RS00650 or A1SK_RS03495

115. isopentadecanoyl-Phosphatidylglycerophosphate phosphohydrolase (PGPPI15), EC 3.1.3.27
   H2O + Phosphatidylglycerophosphate (13-methyltetradecanoyl, iso-C15) → Phosphatidylglycerol (13-methyltetradecanoyl, iso-C15) + phosphate  (cytosol)
   Genes: (WP_000154044.1 or A1SK_RS08230) or (WP_001256538.1 or A1SK_RS03980)

116. isopentadecanoyl-CDPdiacylglycerol-serine O-phosphatidyltransferase (PSSAI15), EC 2.7.8.8
   CDP-1,2-diisopentadecanoylglycerol (13-methyl-tetradecanoyl, iso-C15) + L-serine → CMP + H+ + Phosphatidylserine (13-methyl-tetradecanoyl, iso-C15)  (cytosol)
   Genes: A1SK_RS19095

117. isopentadecanoyl-phosphatidylserine decarboxylase (PSDI15), EC 4.1.1.65
   H+ + Phosphatidylserine (13-methyl-tetradecanoyl, iso-C15) → CO2 + Phosphatidylethanolamine (13-methyl-tetradecanoyl, iso-C15)  (cytosol)
   Genes: A1SK_RS11215

118. isohexadecanoyl-glycerol-3-phosphate O-acyltransferase (G3PATI16), EC 2.3.1.15
   Glycerol 3-phosphate + H+ + fa6coa,Iso-C16:0 CoA Isohexadecanoyl-CoA → 1-isohexadecanoyl-sn-glycerol 3-phosphate (14-methyl-pentadecanoyl, iso-C16) + CoA  (cytosol)
   Genes: (WP_001272796.1 or A1SK_RS11960) or (A1SK_RS16920 and A1SK_RS04795)

119. isohexadecanoyl-1-acylglycerol-3-phosphate O-acyltransferase (ACOAAGPATI16), EC 2.3.1.51
   1-isohexadecanoyl-sn-glycerol 3-phosphate (14-methyl-pentadecanoyl, iso-C16) + fa6coa,Iso-C16:0 CoA Isohexadecanoyl-CoA → CoA + H+ + 1,2-diisohexadecanoyl-sn-glycerol 3-phosphate (14-methyl-pentadecanoyl, iso-C16)  (cytosol)
   Genes: WP_000965722.1 or A1SK_RS17110

120. isohexadecanoyl-phosphatidate cytidylyltransferase (DASYNI16), EC 2.7.7.41
   CTP + H+ + 1,2-diisohexadecanoyl-sn-glycerol 3-phosphate (14-methyl-pentadecanoyl, iso-C16) → CDP-1,2-diisohexadecanoylglycerol (14-methyl-pentadecanoyl, iso-C16) + Diphosphate  (cytosol)
   Genes: A1SK_RS09220 or A1SK_RS03490 or WP_000922446.1

121. isohexadecanoyl-CDPdiacylglycerolsn-glycerol-3-phosphate 3-phosphatidyltransferase (PGSAI16), EC 2.7.8.5
   CDP-1,2-diisohexadecanoylglycerol (14-methyl-pentadecanoyl, iso-C16) + Glycerol 3-phosphate → CMP + H+ + Phosphatidylglycerophosphate (14-methylpentadecanoyl, iso-C16)  (cytosol)
   Genes: WP_001160187.1 or A1SK_RS03495 or A1SK_RS00650

122. isohexadecanoyl-Phosphatidylglycerophosphate phosphohydrolase (PGPPI16), EC 3.1.3.27
   H2O + Phosphatidylglycerophosphate (14-methylpentadecanoyl, iso-C16) → Phosphatidylglycerol (14-methylpentadecanoyl, iso-C16) + phosphate  (cytosol)
   Genes: (A1SK_RS08230 or WP_000154044.1) or (WP_001256538.1 or A1SK_RS03980)

123. isohexadecanoyl-CDPdiacylglycerol-serine O-phosphatidyltransferase (PSSAI16), EC 2.7.8.8
   CDP-1,2-diisohexadecanoylglycerol (14-methyl-pentadecanoyl, iso-C16) + L-serine → CMP + H+ + Phosphatidylserine (14-methyl-pentadecanoyl, iso-C16)  (cytosol)
   Genes: A1SK_RS19095

124. isohexadecanoyl-phosphatidylserine decarboxylase (PSDI16), EC 4.1.1.65
   H+ + Phosphatidylserine (14-methyl-pentadecanoyl, iso-C16) → CO2 + Phosphatidylethanolamine (14-methyl-pentadecanoyl, iso-C16)  (cytosol)
   Genes: A1SK_RS11215

125. isoheptadecanoyl-glycerol-3-phosphate O-acyltransferase (G3PATI17), EC 2.3.1.15
   Glycerol 3-phosphate + fa11coa, Iso-C17:0 CoA Isoheptadecanoyl-CoA → 1-isoheptadecanoyl-sn-glycerol 3-phosphate (15-methyl-hexadecanoyl, iso-C17) + CoA  (cytosol)
   Genes: (WP_001272796.1 or A1SK_RS11960) or (A1SK_RS04795 and A1SK_RS16920)

126. isoheptadecanoyl-1-acylglycerol-3-phosphate O-acyltransferase (ACOAAGPATI17), EC 2.3.1.51
   1-isoheptadecanoyl-sn-glycerol 3-phosphate (15-methyl-hexadecanoyl, iso-C17) + fa11coa, Iso-C17:0 CoA Isoheptadecanoyl-CoA → CoA + 1,2-diisoheptadecanoyl-sn-glycerol 3-phosphate (15-methyl-hexadecanoyl, iso-C17)  (cytosol)
   Genes: WP_000965722.1 or A1SK_RS17110

127. isoheptadecanoyl-phosphatidate cytidylyltransferase (DASYNI17), EC 2.7.7.41
   CTP + H+ + 1,2-diisoheptadecanoyl-sn-glycerol 3-phosphate (15-methyl-hexadecanoyl, iso-C17) → CDP-1,2-diisoheptadecanoylglycerol (15-methyl-hexadecanoyl, iso-C17) + Diphosphate  (cytosol)
   Genes: A1SK_RS03490 or A1SK_RS09220 or WP_000922446.1

128. isoheptadecanoyl-CDPdiacylglycerolsn-glycerol-3-phosphate 3-phosphatidyltransferase (PGSAI17), EC 2.7.8.5
   CDP-1,2-diisoheptadecanoylglycerol (15-methyl-hexadecanoyl, iso-C17) + Glycerol 3-phosphate → CMP + H+ + Phosphatidylglycerophosphate (15-methyl-hexadecanoyl, iso-C17)  (cytosol)
   Genes: WP_001160187.1 or A1SK_RS00650 or A1SK_RS03495

129. isoheptadecanoyl-Phosphatidylglycerophosphate phosphohydrolase (PGPPI17), EC 3.1.3.27
   H2O + Phosphatidylglycerophosphate (15-methyl-hexadecanoyl, iso-C17) → Phosphatidylglycerol (15-methyl-hexadecanoyl, iso-C17) + phosphate  (cytosol)
   Genes: (A1SK_RS08230 or WP_000154044.1) or (WP_001256538.1 or A1SK_RS03980)

130. isoheptadecanoyl-CDPdiacylglycerol-serine O-phosphatidyltransferase (PSSAI17), EC 2.7.8.8
   CDP-1,2-diisoheptadecanoylglycerol (15-methyl-hexadecanoyl, iso-C17) + L-serine → CMP + H+ + Phosphatidylserine (15-methyl-hexadecanoyl, iso-C17)  (cytosol)
   Genes: A1SK_RS19095

131. isoheptadecanoyl-phosphatidylserine decarboxylase (PSDI17), EC 4.1.1.65
   H+ + Phosphatidylserine (15-methyl-hexadecanoyl, iso-C17) → CO2 + Phosphatidylethanolamine (15-methyl-hexadecanoyl, iso-C17)  (cytosol)
   Genes: A1SK_RS11215

132. Glycerol-3-Phosphate Dehydrogenase (NAD) (G3PD1), EC 1.1.1.94
   Glycerol 3-phosphate + NAD+ ⇌ Dihydroxyacetone phosphate + H+ + NADH  (cytosol)
   Genes: A1SK_RS14105 or A1SK_RS14105

133. Alkaline Phosphatase (ALKP), EC 3.1.3.1
   Dihydroxyacetone phosphate + H2O → glycerone + phosphate  (cytosol)
   Genes: WP_001351635.1 or A1SK_RS08395

134. Acyl-CoA:glycerone-phosphate O-acyltransferase (GPOAT)
   Acyl coenzyme A + Dihydroxyacetone phosphate ⇌ 1-acylglycerone 3-phosphate(2-) + CoA + H+  (cytosol)
   Genes: WP_001122777.1 or A1SK_RS12110

135. glycerol-3-phosphate dehydrogenase (NADP) (G3PD2), EC 1.1.1.94
   Glycerol 3-phosphate + NADP+ → Dihydroxyacetone phosphate + H+ + NADPH  (cytosol)
   Genes: A1SK_RS14105 or A1SK_RS14105

136. glycerol-3-phosphate dehydrogenase (ubiquinone-8) (G3PD5), EC 1.1.99.5
   Glycerol 3-phosphate + Ubiquinone-8 → Dihydroxyacetone phosphate + Ubiquinol-8  (cytosol)
   Genes: (WP_000448136.1 or A1SK_RS15140) or ((WP_000857257.1 or A1SK_RS20710) and (A1SK_RS20705 or WP_001209927.1))

137. glycerol-3-phosphate dehydrogenase (menaquinone-8) (G3PD6), EC 1.1.99.5
   Glycerol 3-phosphate + Menaquinone 8 → Dihydroxyacetone phosphate + Menaquinol 8  (cytosol)
   Genes: (WP_000448136.1 or A1SK_RS15140) or ((A1SK_RS20705 or WP_001209927.1) and (WP_000857257.1 or A1SK_RS20710))

138. glycerol-3-phosphate dehydrogenase (demethylmenaquinone-8) (G3PD7), EC 1.1.99.5
   2-Demethylmenaquinone 8 + Glycerol 3-phosphate → 2-Demethylmenaquinol 8 + Dihydroxyacetone phosphate  (cytosol)
   Genes: (WP_000448136.1 or A1SK_RS15140) or ((WP_001209927.1 or A1SK_RS20705) and (WP_000857257.1 or A1SK_RS20710))

139. glycerol 3 phosphate dehydrogenase FAD irreversible (G3PD8i)
   FAD + Glycerol 3-phosphate → Dihydroxyacetone phosphate + FADH2  (cytosol)
   Genes: (WP_001209927.1 or A1SK_RS20705) or (WP_000448136.1 or A1SK_RS15140) or (WP_000857257.1 or A1SK_RS20710)

140. Phosphatidylserine syntase (n-C14:0) (PSSA140), EC 2.7.8.8
   CDP-1,2-ditetradecanoylglycerol + L-serine → CMP + H+ + phosphatidylserine (ditetradecanoyl, n-C14:0)  (cytosol)
   Genes: A1SK_RS19095

141. Phosphatidylserine decarboxylase (n-C14:0) (PSD140), EC 4.1.1.65
   H+ + phosphatidylserine (ditetradecanoyl, n-C14:0) → CO2 + phosphatidylethanolamine (ditetradecanoyl, n-C14:0)  (cytosol)
   Genes: A1SK_RS11215

142. N-Acyl-L-amino-acid amidohydrolase (ALAAH)
   N-Acyl-L-amino acid + H2O ⇌ R total + H+ + L-2-Amino acid  (cytosol)
   Genes: WP_001277801.1

143. 6-carboxyhexanoate-CoA ligase (CHCOAL), EC 6.2.1.14
   ATP + CoA + Pimelate → AMP + Pimeloyl-CoA + Diphosphate  (cytosol)

144. diacylglycerol kinase (n-C12:0) (DAGK120), EC 2.7.1.107
   1,2-Diacyl-sn-glycerol (didodecanoyl, n-C12:0) + ATP → ADP + H+ + 1,2-didodecanoyl-sn-glycerol 3-phosphate  (cytosol)
   Genes: A1SK_RS11955 or WP_000002907.1

145. diacylglycerol kinase (n-C14:0) (DAGK140), EC 2.7.1.107
   1,2-Diacyl-sn-glycerol (ditetradecanoyl, n-C14:0) + ATP → ADP + H+ + 1,2-ditetradecanoyl-sn-glycerol 3-phosphate  (cytosol)
   Genes: A1SK_RS11955 or WP_000002907.1

146. diacylglycerol kinase (n-C14:1) (DAGK141), EC 2.7.1.107
   1,2-Diacyl-sn-glycerol (ditetradec-7-enoyl, n-C14:1) + ATP → ADP + H+ + 1,2-ditetradec-7-enoyl-sn-glycerol 3-phosphate  (cytosol)
   Genes: A1SK_RS11955 or WP_000002907.1

147. diacylglycerol kinase (n-C16:0) (DAGK160), EC 2.7.1.107
   1,2-Diacyl-sn-glycerol (dihexadecanoyl, n-C16:0) + ATP → ADP + H+ + 1,2-dihexadecanoyl-sn-glycerol 3-phosphate  (cytosol)
   Genes: A1SK_RS11955 or WP_000002907.1

148. diacylglycerol kinase (n-C16:1) (DAGK161), EC 2.7.1.107
   1,2-Diacyl-sn-glycerol (dihexadec-9-enoyl, n-C16:1) + ATP → ADP + H+ + 1,2-dihexadec-9-enoyl-sn-glycerol 3-phosphate  (cytosol)
   Genes: A1SK_RS11955 or WP_000002907.1

149. diacylglycerol kinase (n-C18:0) (DAGK180), EC 2.7.1.107
   1,2-Diacyl-sn-glycerol (dioctadecanoyl, n-C18:0) + ATP → ADP + H+ + 1,2-dioctadecanoyl-sn-glycerol 3-phosphate  (cytosol)
   Genes: WP_000002907.1 or A1SK_RS11955

150. diacylglycerol kinase (n-C18:1) (DAGK181), EC 2.7.1.107
   1,2-Diacyl-sn-glycerol (dioctadec-11-enoyl, n-C18:1) + ATP → ADP + H+ + 1,2-dioctadec-11-enoyl-sn-glycerol 3-phosphate  (cytosol)
   Genes: WP_000002907.1 or A1SK_RS11955

151. Ethanolamine-Phosphate Cytidylyltransferase (EPCTX), EC 2.7.7.14
   (2-Aminoethyl)phosphonate + CTP + H+ → CMP-2-aminoethylphosphonate + Diphosphate  (cytosol)
   Genes: A1SK_RS07250

152. Glycerophosphodiester Phosphodiesterase (Glycerophosphocholine) (GPDDA1), EC 3.1.4.2, 3.1.4.46
   sn-Glycero-3-phosphocholine + H2O → Choline + Glycerol 3-phosphate + H+  (cytosol)
   Genes: (WP_000073599.1 or A1SK_RS15030 or WP_000779102.1) or A1SK_RS20720

153. Choline dehydrogenase (NADP) (CHOLDH)
   Choline + NADP+ ⇌ betaine aldehyde + H+ + NADPH  (cytosol)
   Genes: A1SK_RS10685 or A1SK_RS04170 or A1SK_RS08645 or A1SK_RS14215 or A1SK_RS03130 or WP_001058802.1

154. Phosphatidylcholine:Sterol O-Acyltransferase (HMR_0634), EC 2.3.1.43
   cholesterol + Phosphatidylcholine → lysophosphatidylcholine + cholesterol ester  (cytosol)
   Genes: WP_000118826.1 or A1SK_RS06595

155. Lysolecithin 2,3-acylmutase (LPCHOL23AM)
   2-Acyl-Sn-Glycero-3-Phosphocholine ⇌ lysophosphatidylcholine  (cytosol)
   Genes: A1SK_RS16355 or WP_000071134.1

156. anteisoheptadecanoyl-Diacylglycerol kinase (IAHDGK), EC 2.7.1.107
   1,2-Dianteisoheptadecanoyl-sn-glycerol + ATP → ADP + H+ + 1,2-dianteisoheptadecanoyl-sn-glycerol 3-phosphate (14-methyl-hexadecanoyl, anteiso-C17)  (cytosol)
   Genes: A1SK_RS11955 or WP_000002907.1

157. anteisopentadecanoyl-Diacylglycerol kinase (IAPDGK), EC 2.7.1.107
   1,2-Dianteisopentadecanoyl-sn-glycerol + ATP → ADP + H+ + 1,2-dianteisopentadecanoyl-sn-glycerol 3-phosphate (12-methyl-tetradecanoyl, anteiso-C15)  (cytosol)
   Genes: A1SK_RS11955 or WP_000002907.1

158. isoheptadecanoyl-Diacylglycerol kinase (IHDGK), EC 2.7.1.107
   1,2-Diisoheptadecanoyl-sn-glycerol + ATP → ADP + H+ + 1,2-diisoheptadecanoyl-sn-glycerol 3-phosphate (15-methyl-hexadecanoyl, iso-C17)  (cytosol)
   Genes: WP_000002907.1 or A1SK_RS11955

159. isohexadecanoyl-Diacylglycerol kinase (IHXDGK), EC 2.7.1.107
   1,2-Diisohexadecanoyl-sn-glycerol + ATP → ADP + H+ + 1,2-diisohexadecanoyl-sn-glycerol 3-phosphate (14-methyl-pentadecanoyl, iso-C16)  (cytosol)
   Genes: A1SK_RS11955 or WP_000002907.1

160. isopentadecanoyl-Diacylglycerol kinase (IPDGK), EC 2.7.1.107
   1,2-Diisopentadecanoyl-sn-glycerol + ATP → ADP + H+ + 1,2-diisopentadecanoyl-sn-glycerol 3-phosphate (13-methyl-tetradecanoyl, iso-C15)  (cytosol)
   Genes: A1SK_RS11955 or WP_000002907.1

161. isotetradecanoyl-Diacylglycerol kinase (ITDGK), EC 2.7.1.107
   1,2-Diisotetradecanoyl-sn-glycerol + ATP → ADP + H+ + 1,2-diisotetradecanoyl-sn-glycerol 3-phosphate (12-methyl-tridecanoyl, iso-C14)  (cytosol)
   Genes: WP_000002907.1 or A1SK_RS11955

162. Lysophospholipase L1 (2-acylglycerophosphoethanolamine, n-C12:0) (LPLIPAL1E120), EC 3.1.1.5
   1-Acyl-sn-glycero-3-phosphoethanolamine (n-C12:0) + H2O → laurate + sn-Glycero-3-phosphoethanolamine + H+  (cytosol)
   Genes: WP_000487654.1 or A1SK_RS13025

163. Glycerophosphodiester phosphodiesterase (Glycerophosphoethanolamine) (GPDDA2), EC 3.1.4.46
   sn-Glycero-3-phosphoethanolamine + H2O → Ethanolamine + Glycerol 3-phosphate + H+  (cytosol)
   Genes: (WP_000779102.1 or A1SK_RS15030 or WP_000073599.1) or A1SK_RS20720

164. Lysophospholipase L1 (2-acylglycerophosphoethanolamine, n-C14:0) (LPLIPAL1E140), EC 3.1.1.5
   1-Acyl-sn-glycero-3-phosphoethanolamine (n-C14:0) + H2O → sn-Glycero-3-phosphoethanolamine + H+ + tetradecanoate (n-C14:0)  (cytosol)
   Genes: A1SK_RS13025 or WP_000487654.1

165. Lysophospholipase L1 (2-acylglycerophosphoethanolamine, n-C14:1) (LPLIPAL1E141), EC 3.1.1.5
   1-Acyl-sn-glycero-3-phosphoethanolamine (n-C14:1) + H2O → sn-Glycero-3-phosphoethanolamine + H+ + tetradecenoate (n-C14:1)  (cytosol)
   Genes: A1SK_RS13025 or WP_000487654.1

166. Lysophospholipase L1 (2-acylglycerophosphoethanolamine, n-C16:0) (LPLIPAL1E160), EC 3.1.1.5
   1-Acyl-sn-glycero-3-phosphoethanolamine (n-C16:0) + H2O → sn-Glycero-3-phosphoethanolamine + H+ + Hexadecanoate (n-C16:0)  (cytosol)
   Genes: WP_000487654.1 or A1SK_RS13025

167. Lysophospholipase L1 (2-acylglycerophosphoethanolamine, n-C16:1) (LPLIPAL1E161), EC 3.1.1.5
   1-Acyl-sn-glycero-3-phosphoethanolamine (n-C16:1) + H2O → sn-Glycero-3-phosphoethanolamine + H+ + Hexadecenoate (n-C16:1)  (cytosol)
   Genes: WP_000487654.1 or A1SK_RS13025

168. Lysophospholipase L1 (2-acylglycerophosphoethanolamine, n-C18:0) (LPLIPAL1E180), EC 3.1.1.5
   1-Acyl-sn-glycero-3-phosphoethanolamine (n-C18:0) + H2O → sn-Glycero-3-phosphoethanolamine + H+ + octadecanoate (n-C18:0)  (cytosol)
   Genes: WP_000487654.1 or A1SK_RS13025

169. Lysophospholipase L1 (2-acylglycerophosphoethanolamine, n-C18:1) (LPLIPAL1E181), EC 3.1.1.5
   1-Acyl-sn-glycero-3-phosphoethanolamine (n-C18:1) + H2O → sn-Glycero-3-phosphoethanolamine + H+ + octadecenoate (n-C18:1)  (cytosol)
   Genes: A1SK_RS13025 or WP_000487654.1

170. Lysophospholipase L1 (2-acylglycerophosphoglycerol, n-C12:0) (LPLIPAL1G120), EC 3.1.1.5
   1-Acyl-sn-glycero-3-phosphoglycerol (n-C12:0) + H2O → laurate + Glycerophosphoglycerol + H+  (cytosol)
   Genes: A1SK_RS13025 or WP_000487654.1

171. Glycerophosphodiester phosphodiesterase (Glycerophosphoglycerol) (GPDDA4), EC 3.1.4.46
   Glycerophosphoglycerol + H2O → Glycerol 3-phosphate + Glycerol + H+  (cytosol)
   Genes: (A1SK_RS15030 or WP_000073599.1 or WP_000779102.1) or A1SK_RS20720

172. Lysophospholipase L1 (2-acylglycerophosphoglycerol, n-C14:0) (LPLIPAL1G140), EC 3.1.1.5
   1-Acyl-sn-glycero-3-phosphoglycerol (n-C14:0) + H2O → Glycerophosphoglycerol + H+ + tetradecanoate (n-C14:0)  (cytosol)
   Genes: A1SK_RS13025 or WP_000487654.1

173. Lysophospholipase L1 (2-acylglycerophosphoglycerol, n-C14:1) (LPLIPAL1G141), EC 3.1.1.5
   1-Acyl-sn-glycero-3-phosphoglycerol (n-C14:1) + H2O → Glycerophosphoglycerol + H+ + tetradecenoate (n-C14:1)  (cytosol)
   Genes: WP_000487654.1 or A1SK_RS13025

174. Lysophospholipase L1 (2-acylglycerophosphoglycerol, n-C16:0) (LPLIPAL1G160), EC 3.1.1.5
   1-Acyl-sn-glycero-3-phosphoglycerol (n-C16:0) + H2O → Glycerophosphoglycerol + H+ + Hexadecanoate (n-C16:0)  (cytosol)
   Genes: WP_000487654.1 or A1SK_RS13025

175. Lysophospholipase L1 (2-acylglycerophosphoglycerol, n-C16:1) (LPLIPAL1G161), EC 3.1.1.5
   1-Acyl-sn-glycero-3-phosphoglycerol (n-C16:1) + H2O → Glycerophosphoglycerol + H+ + Hexadecenoate (n-C16:1)  (cytosol)
   Genes: WP_000487654.1 or A1SK_RS13025

176. Lysophospholipase L1 (2-acylglycerophosphoglycerol, n-C18:0) (LPLIPAL1G180), EC 3.1.1.5
   1-Acyl-sn-glycero-3-phosphoglycerol (n-C18:0) + H2O → Glycerophosphoglycerol + H+ + octadecanoate (n-C18:0)  (cytosol)
   Genes: WP_000487654.1 or A1SK_RS13025

177. Lysophospholipase L1 (2-acylglycerophosphoglycerol, n-C18:1) (LPLIPAL1G181), EC 3.1.1.5
   1-Acyl-sn-glycero-3-phosphoglycerol (n-C18:1) + H2O → Glycerophosphoglycerol + H+ + octadecenoate (n-C18:1)  (cytosol)
   Genes: WP_000487654.1 or A1SK_RS13025

178. Lysophospholipase L2 (2-acylglycerophosphotidate, n-C12:0) (LPLIPAL2A120), EC 3.1.1.5
   2-dodecanoyl-sn-glycerol 3-phosphate + H2O → laurate + Glycerol 3-phosphate + 2 H+  (cytosol)
   Genes: A1SK_RS13025 or WP_000487654.1

179. Lysophospholipase L2 (2-acylglycerophosphotidate, n-C14:0) (LPLIPAL2A140), EC 3.1.1.5
   2-tetradecanoyl-sn-glycerol 3-phosphate + H2O → Glycerol 3-phosphate + 2 H+ + tetradecanoate (n-C14:0)  (cytosol)
   Genes: A1SK_RS13025 or WP_000487654.1

180. Lysophospholipase L2 (2-acylglycerophosphotidate, n-C14:1) (LPLIPAL2A141), EC 3.1.1.5
   2-tetradec-7-enoyl-sn-glycerol 3-phosphate + H2O → Glycerol 3-phosphate + 2 H+ + tetradecenoate (n-C14:1)  (cytosol)
   Genes: A1SK_RS13025 or WP_000487654.1

181. Lysophospholipase L2 (2-acylglycerophosphotidate, n-C16:0) (LPLIPAL2A160), EC 3.1.1.5
   2-hexadecanoyl-sn-glycerol 3-phosphate + H2O → Glycerol 3-phosphate + 2 H+ + Hexadecanoate (n-C16:0)  (cytosol)
   Genes: WP_000487654.1 or A1SK_RS13025

182. Lysophospholipase L2 (2-acylglycerophosphotidate, n-C16:1) (LPLIPAL2A161), EC 3.1.1.5
   2-hexadec-9-enoyl-sn-glycerol 3-phosphate + H2O → Glycerol 3-phosphate + 2 H+ + Hexadecenoate (n-C16:1)  (cytosol)
   Genes: A1SK_RS13025 or WP_000487654.1

183. Lysophospholipase L2 (2-acylglycerophosphotidate, n-C18:0) (LPLIPAL2A180), EC 3.1.1.5
   2-octadecanoyl-sn-glycerol 3-phosphate + H2O → Glycerol 3-phosphate + 2 H+ + octadecanoate (n-C18:0)  (cytosol)
   Genes: A1SK_RS13025 or WP_000487654.1

184. Lysophospholipase L2 (2-acylglycerophosphotidate, n-C18:1) (LPLIPAL2A181), EC 3.1.1.5
   2-octadec-11-enoyl-sn-glycerol 3-phosphate + H2O → Glycerol 3-phosphate + 2 H+ + octadecenoate (n-C18:1)  (cytosol)
   Genes: WP_000487654.1 or A1SK_RS13025

185. Lysophospholipase L2 (2-acylglycerophosphoethanolamine, n-C12:0) (LPLIPAL2E120), EC 3.1.1.5
   2-Acyl-sn-glycero-3-phosphoethanolamine (n-C12:0) + H2O → laurate + sn-Glycero-3-phosphoethanolamine + H+  (cytosol)
   Genes: WP_000487654.1 or A1SK_RS13025

186. Lysophospholipase L2 (2-acylglycerophosphoethanolamine, n-C14:0) (LPLIPAL2E140), EC 3.1.1.5
   2-Acyl-sn-glycero-3-phosphoethanolamine (n-C14:0) + H2O → sn-Glycero-3-phosphoethanolamine + H+ + tetradecanoate (n-C14:0)  (cytosol)
   Genes: A1SK_RS13025 or WP_000487654.1

187. Lysophospholipase L2 (2-acylglycerophosphoethanolamine, n-C14:1) (LPLIPAL2E141), EC 3.1.1.5
   2-Acyl-sn-glycero-3-phosphoethanolamine (n-C14:1) + H2O → sn-Glycero-3-phosphoethanolamine + H+ + tetradecenoate (n-C14:1)  (cytosol)
   Genes: A1SK_RS13025 or WP_000487654.1

188. Lysophospholipase L2 (2-acylglycerophosphoethanolamine, n-C16:0) (LPLIPAL2E160), EC 3.1.1.5
   2-Acyl-sn-glycero-3-phosphoethanolamine (n-C16:0) + H2O → sn-Glycero-3-phosphoethanolamine + H+ + Hexadecanoate (n-C16:0)  (cytosol)
   Genes: WP_000487654.1 or A1SK_RS13025

189. Lysophospholipase L2 (2-acylglycerophosphoethanolamine, n-C16:1) (LPLIPAL2E161), EC 3.1.1.5
   2-Acyl-sn-glycero-3-phosphoethanolamine (n-C16:1) + H2O → sn-Glycero-3-phosphoethanolamine + H+ + Hexadecenoate (n-C16:1)  (cytosol)
   Genes: A1SK_RS13025 or WP_000487654.1

190. Lysophospholipase L2 (2-acylglycerophosphoethanolamine, n-C18:0) (LPLIPAL2E180), EC 3.1.1.5
   2-Acyl-sn-glycero-3-phosphoethanolamine (n-C18:0) + H2O → sn-Glycero-3-phosphoethanolamine + H+ + octadecanoate (n-C18:0)  (cytosol)
   Genes: WP_000487654.1 or A1SK_RS13025

191. Lysophospholipase L2 (2-acylglycerophosphoethanolamine, n-C18:1) (LPLIPAL2E181), EC 3.1.1.5
   2-Acyl-sn-glycero-3-phosphoethanolamine (n-C18:1) + H2O → sn-Glycero-3-phosphoethanolamine + H+ + octadecenoate (n-C18:1)  (cytosol)
   Genes: A1SK_RS13025 or WP_000487654.1

192. Lysophospholipase L2 (2-acylglycerophosphoglycerol, n-C12:0) (LPLIPAL2G120), EC 3.1.1.5
   2-Acyl-sn-glycero-3-phosphoglycerol (n-C12:0) + H2O → laurate + Glycerophosphoglycerol + H+  (cytosol)
   Genes: A1SK_RS13025 or WP_000487654.1

193. Lysophospholipase L2 (2-acylglycerophosphoglycerol, n-C14:0) (LPLIPAL2G140), EC 3.1.1.5
   2-Acyl-sn-glycero-3-phosphoglycerol (n-C14:0) + H2O → Glycerophosphoglycerol + H+ + tetradecanoate (n-C14:0)  (cytosol)
   Genes: WP_000487654.1 or A1SK_RS13025

194. Lysophospholipase L2 (2-acylglycerophosphoglycerol, n-C14:1) (LPLIPAL2G141), EC 3.1.1.5
   2-Acyl-sn-glycero-3-phosphoglycerol (n-C14:1) + H2O → Glycerophosphoglycerol + H+ + tetradecenoate (n-C14:1)  (cytosol)
   Genes: A1SK_RS13025 or WP_000487654.1

195. Lysophospholipase L2 (2-acylglycerophosphoglycerol, n-C16:0) (LPLIPAL2G160), EC 3.1.1.5
   2-Acyl-sn-glycero-3-phosphoglycerol (n-C16:0) + H2O → Glycerophosphoglycerol + H+ + Hexadecanoate (n-C16:0)  (cytosol)
   Genes: WP_000487654.1 or A1SK_RS13025

196. Lysophospholipase L2 (2-acylglycerophosphoglycerol, n-C16:1) (LPLIPAL2G161), EC 3.1.1.5
   2-Acyl-sn-glycero-3-phosphoglycerol (n-C16:1) + H2O → Glycerophosphoglycerol + H+ + Hexadecenoate (n-C16:1)  (cytosol)
   Genes: WP_000487654.1 or A1SK_RS13025

197. Lysophospholipase L2 (2-acylglycerophosphoglycerol, n-C18:0) (LPLIPAL2G180), EC 3.1.1.5
   2-Acyl-sn-glycero-3-phosphoglycerol (n-C18:0) + H2O → Glycerophosphoglycerol + H+ + octadecanoate (n-C18:0)  (cytosol)
   Genes: WP_000487654.1 or A1SK_RS13025

198. Lysophospholipase L2 (2-acylglycerophosphoglycerol, n-C18:1) (LPLIPAL2G181), EC 3.1.1.5
   2-Acyl-sn-glycero-3-phosphoglycerol (n-C18:1) + H2O → Glycerophosphoglycerol + H+ + octadecenoate (n-C18:1)  (cytosol)
   Genes: WP_000487654.1 or A1SK_RS13025

199. Serine-phosphoethanolamine ethanolaminephosphohydrolase (SERPEAPH)
   H2O + Serine phosphoethanolamine ⇌ O-phosphonatoethanaminium(1-) + H+ + L-serine  (cytosol)
   Genes: A1SK_RS17045

200. Phosphoethanolamine Cytidyltransferase (PETHCT), EC 2.7.7.14
   CTP + O-phosphonatoethanaminium(1-) + H+ → CDP-ethanolamine(1-) + Diphosphate  (cytosol)
   Genes: A1SK_RS07250

201. Alkyl Acylglycerol Phosphoethanolamine Transferase (AGLPET)
   1-alkyl 2-acylglycerol + CDP-ethanolamine(1-) + H+ → 1-alkyl 2-acylglycerol 3-phosphoethanolamine + CMP + H2O  (cytosol)
   Genes: A1SK_RS09645 or WP_000964131.1

202. S-Adenosyl-L-Methionine:Ethanolamine-Phosphate N-Methyltransferase (r0480), EC 2.1.1.103
   S-Adenosyl-L-methionine + O-phosphonatoethanaminium(1-) ⇌ N-methylethanolaminium phosphate(1-) + S-Adenosyl-L-homocysteine + H+  (cytosol)
   Genes: WP_000139046.1

203. CTP:N-methylethanolamine-phosphate cytidylyltransferase (MEAPCT)
   N-methylethanolaminium phosphate(1-) + CTP + H+ ⇌ CDP-N-methylethanolamine + Diphosphate  (cytosol)
   Genes: WP_000246138.1 or A1SK_RS18455